AGORA2 Bacillus cereus 95, a genome-scale metabolic model of Bacillus cereus 95: subsystems with one or two reactions

- 2-Oxocarboxylate + D-arginine ⇌ 5-Guanidino-2-oxopentanoate + D-Amino acid + H+ in the cytosol. D-Arginine:2-oxoglutarate aminotransferase, encoded by WP_000648356.1 or WP_000312968.1.
- 2-Oxocarboxylate + D-ornithinium(1+) ⇌ 5-amino-2-oxopentanoic acid + D-Amino acid + H+ in the cytosol. D-Ornithine:2-oxoglutarate aminotransferase, encoded by WP_000312968.1 or WP_000648356.1.
Subsystem: D-Arginine and D-ornithine metabolism

- (Hydroxymethylphenyl)succinyl-CoA + NAD+ ⇌ Benzoylsuccinyl-CoA + H+ + NADH in the cytosol. (3S)-3-Hydroxyacyl-CoA:NAD+ oxidoreductase, encoded by BCERE0016_RS25030 or WP_000486384.1 or BCERE0016_RS15105.
- 4-Methylmuconolactone ⇌ 3-Methylmuconolactone in the cytosol. 4-Carboxymethyl-4-methylbut-2-en-1,4-olide methylmutase, encoded by WP_000839367.1.
Subsystem: Toluene degradation

- 3-hydroxypropanoyl-CoA(4-) ⇌ H2O + acryloyl-CoA(4-) in the cytosol. 3-Hydroxypropionyl-CoA hydro-lyase, encoded by WP_000914178.1 or WP_002036184.1 or BCERE0016_RS22455 or WP_000025004.1 or WP_000911295.1 or WP_000445566.1 or WP_000787372.1 or WP_000454174.1.
- 3-hydroxypropanoyl-CoA(4-) + ADP + phosphate ⇌ 3-hydroxypropionate + ATP + CoA in the cytosol. 3-Hydroxypropionyl-CoA Synthatase, encoded by WP_000134908.1 or BCERE0016_RS11515.
Subsystem: Carbon fixation pathways in prokaryotes

- 2-Aminobut-2-enoate + H2O ⇌ 2-Oxobutanoate + Ammonium in the cytosol. 2-Aminobut-2-enoate aminohydrolase (spontaneous), encoded by WP_001046581.1.
Subsystem: Glycine, serine and threonine metabolism

- Acetyl-CoA + Pseudotropine ⇌ Acetylpseudotropine + CoA in the cytosol. acetyl-CoA:pseudotropine O-acetyltransferase, encoded by BCERE0016_RS20250 or WP_000763078.1.
- Acyl coenzyme A + Pseudotropine ⇌ CoA + H+ + O-Acylpseudotropine in the cytosol. acyl-CoA:pseudotropine O-acyltransferase, encoded by WP_000763078.1 or BCERE0016_RS20250.
Subsystem: Tropane, piperidine and pyridine alkaloid biosynthesis

- (2-Aminoethyl)phosphonate + Pyruvate → L-alanine + Phosphonoacetaldehyde in the cytosol. 2 aminoethylphosphonate pyruvate transaminase (EC 2.6.1.37), encoded by BCERE0016_RS06750.
Subsystem: Phosphonate and phosphinate metabolism

- 17-O-Acetylnorajmaline + NADP+ ⇌ 1,2-Dihydrovomilenine + 2 H+ + NADPH in the cytosol. 17-O-acetylnorajmaline:NADP+ oxidoreductase, encoded by WP_000282603.1 or WP_000283347.1.
Subsystem: Indole alkaloid biosynthesis

- Biuret + H2O ⇌ Allophanate + Ammonium in the cytosol. biuret amidohydrolase, encoded by BCERE0016_RS18550 or BCERE0016_RS19425 or WP_000279468.1 or WP_000957056.1.
- Biuret + H2O + H+ ⇌ CO2 + Ammonium + Urea in the cytosol. Biuret amidohydrolase, encoded by BCERE0016_RS19425 or BCERE0016_RS18550 or WP_000279468.1 or WP_000957056.1.
Subsystem: Atrazine degradation

- (3S)-Citryl-CoA ⇌ Acetyl-CoA + H+ + Oxaloacetate in the cytosol. (3S)-citryl-CoA oxaloacetate-lyase (acetyl-CoA-forming), encoded by BCERE0016_RS00325.
Subsystem: C5-branched dibasic acid metabolism

- 4 H+ [cytosol] + 0.5 O2 [cytosol] + Ubiquinol-8 [cytosol] → H2O [cytosol] + 4 H+ [extracellular space] + Ubiquinone-8 [cytosol]. Cytochrome Cbb3 oxidase (Ubiquinol) (EC 1.10.3.10), encoded by 526979.3.4329_5.peg or 526979.3.4330_6.peg or 526979.3.4331_7.peg or 526979.3.4332_8.peg.
- H2O + Diphosphate → H+ + 2 phosphate in the cytosol. Inorganic Diphosphatase (EC 3.6.1.1), encoded by WP_000416849.1 or BCERE0016_RS13195.
Subsystem: Oxidative phosphorylation

- 2,3-Dimethylmalate ⇌ Propionate + Pyruvate in the cytosol. 2,3-Dimethylmalate pyruvate-lyase, encoded by WP_000963873.1.
Subsystem: Nicotine degradation

- L-Glutamyl-tRNA(Glu) + H+ + NADPH → L-Glutamate 1-semialdehyde + NADP+ + tRNA (Glu) in the cytosol. glutamyl-tRNA reductase (EC 1.2.1.70), encoded by BCERE0016_RS22870 or WP_000547860.1.
- ATP + L-glutamate + tRNA (Glu) → AMP + L-Glutamyl-tRNA(Glu) + Diphosphate in the cytosol. Glutamyl-tRNA synthetase (EC 6.1.1.17), encoded by BCERE0016_RS00680.
Subsystem: tRNA Charging

- gibberellin A1(1-) + H2O → GA2 + D-Galactose in the cytosol. Beta-Galactosidase (EC 3.2.1.23), encoded by BCERE0016_RS28230.
Subsystem: Glycosphingolipid metabolism

- 5(S)-HPETE(1-) + 2 Reduced glutathione → 5(S)-HETE + Oxidized glutathione + H2O in the cytosol. Glutathione Peroxidase (EC 1.11.1.9), encoded by WP_000219438.1.
Subsystem: Arachidonic acid metabolism

- H2O + Isochorismate → 2,3-Dihydro-2,3-dihydroxybenzoate + Pyruvate in the cytosol. isochorismatase (EC 3.3.2.1), encoded by WP_000806338.1 or BCERE0016_RS29470 or WP_001064620.1 or BCERE0016_RS16055 or BCERE0016_RS21305 or WP_000700656.1 or BCERE0016_RS14525 or WP_000709765.1 or WP_001007275.1 or BCERE0016_RS14530 or BCERE0016_RS10515 or WP_000589748.1 or BCERE0016_RS01935 or WP_000798745.1 or WP_033641579.1 or WP_000816782.1 or WP_000844895.1 or BCERE0016_RS08145.
- Isochorismate → Pyruvate + Salicylic acid, o-Hydroxybenzoic acid in the cytosol. Isochorismate pyruvate-lyase (salicylate-forming) (EC 4.1.99.-), encoded by BCERE0016_RS20045 or WP_000802122.1.
Subsystem: Biosynthesis of siderophore group nonribosomal peptides

- L-cysteate(1-) + H+ → CO2 + Taurine in the cytosol. 3-Sulfoalanine Carboxy-Lyase (EC 4.1.1.15, 4.1.1.29), encoded by WP_001075276.1 or BCERE0016_RS19490 or WP_000084880.1.
- L-arginine + Taurine ⇌ Ornithine + Taurocyamine in the cytosol. L-arginine:taurine amidinotransferase, encoded by BCERE0016_RS16855 or WP_000667676.1 or BCERE0016_RS03480 or WP_000667661.1.
Subsystem: Taurine and hypotaurine metabolism

- Protein serine ⇌ [Protein]-D-serine in the cytosol. [Protein]-L-serine epimerase, encoded by WP_000109662.1 or BCERE0016_RS03830 or WP_000774002.1 or BCERE0016_RS22775.
- ATP + Protein histidine → ADP + H+ + Protein N-pros-phosphohistidine in the cytosol. ATP:protein-L-histidine N(pi)-phosphotransferase, encoded by BCERE0016_RS21855 or WP_000034580.1.
Subsystem: Histone phosphorylation

- cis-2-Methyl-5-isopropylhexa-2,5-dienal + H2O + NAD+ ⇌ cis-2-Methyl-5-isopropylhexa-2,5-dienoic acid + 2 H+ + NADH in the cytosol. cis-2-Methyl-5-isopropylhexa-2,5-dienal dehydrogenase, encoded by BCERE0016_RS11895 or BCERE0016_RS18885 or WP_000414849.1 or WP_001290617.1.
- H2O + NAD+ + trans-2-Methyl-5-isopropylhexa-2,5-dienal ⇌ 2 H+ + NADH + trans-2-Methyl-5-isopropylhexa-2,5-dienoic acid in the cytosol. trans-2-Methyl-5-isopropylhexa-2,5-dienal dehydrogenase, encoded by WP_000414849.1 or WP_001290617.1 or BCERE0016_RS18885 or BCERE0016_RS11895.
Subsystem: Limonene and pinene degradation

- H2O + N-Methyl-2-oxoglutaramate ⇌ 2-Oxoglutarate + methylammonium in the cytosol. N-Methyl-2-oxoglutaramate methylamidohydrolase, encoded by WP_001090572.1 or WP_000759445.1 or WP_000425819.1 or WP_000877266.1.
Subsystem: Primary amine metabolism

- 2-Methylnaphthalene + Fumarate → Naphthyl-2-methyl-succinic acid in the cytosol. Spore photoproduct lyase (EC 4.1.99.-), encoded by BCERE0016_RS20045 or WP_000802122.1.
- Naphthyl-2-methyl-succinic acid + Succinyl-CoA ⇌ Naphthyl-2-methyl-succinyl-CoA + Succinate in the cytosol. Acetyl-CoA:acetoacetyl-CoA transferase, alpha subunit (EC 2.8.3.8) (EC 2.8.3.-), encoded by BCERE0016_RS11225 and BCERE0016_RS11220.
Subsystem: Naphthalene degradation

- L-2,3-Diaminopropanoate + oxalyl-CoA ⇌ L-alpha-Amino-beta-oxalylaminopropionic acid + CoA + H+ in the cytosol. Oxalyl-CoA:L-2,3-diaminopropanoate N3-oxalyltransferase, encoded by WP_001210418.1.
Subsystem: Oxalate metabolism

- (Z)-Phenylacetaldehyde oxime ⇌ Benzyl cyanide + H2O in the cytosol. (Z)-phenylacetaldehyde-oxime hydro-lyase, encoded by WP_001995140.1 or BCERE0016_RS01320 or WP_000390600.1 or BCERE0016_RS10225.
Subsystem: Cyanoamino acid metabolism

- H2O + Phosphonoacetaldehyde → Acetaldehyde + phosphate in the cytosol. phosphonoacetaldehyde hydrolase (EC 3.11.1.1), encoded by BCERE0016_RS06745 or WP_000687372.1.
Subsystem: Aminophosphonate metabolism

- ATP + Lipoate ⇌ lipoyl-AMP(1-) + Diphosphate in the cytosol. RE1944 (EC 2.3.1.65), encoded by BCERE0016_RS05480.
Subsystem: Lipoate metabolism

- H2O + Sedoheptulose 1,7-bisphosphate → phosphate + Sedoheptulose 7-phosphate in the cytosol. Sedoheptulose 1,7-bisphosphate 1-phosphohydrolase, encoded by WP_000861806.1.
Subsystem: Carbon fixation in photosynthetic organisms

- ATP + Dephospho-CoA + H+ ⇌ Adenine + 2-(5-triphosphoribosyl)-3-dephospho-CoA in the cytosol. triphosphoribosyl-dephospho-CoA synthase, encoded by WP_000517539.1 or BCERE0016_RS26295 or BCERE0016_RS18430.
- H2O + Peptide-L-methionine + Oxidized thioredoxin ⇌ Peptide-L-methionine (R)-S-oxide + Reduced thioredoxin in the cytosol. Peptide-methionine thioredoxin-disulfide S-oxidoreductase, encoded by BCERE0016_RS26880.
Subsystem: Others